One subsystem of AGORA2 Streptococcus pyogenes M1 GAS, a genome-scale metabolic model of Streptococcus pyogenes M1 GAS, version 2.01: 28 reactions and 20 genes.

reaction | equation | compartment | EC | gene rule | PMID
6-phospho-beta-glucosidase | H2O + Salicin 6-phosphate -> 2-(Hydroxymethyl)phenol + D-Glucose 6-phosphate | cytosol | 3.2.1.86 | SPy_0574 | -
alpha-D-Glucose 6-phosphate ketol-isomerase | D-Glucose 6-phosphate <-> beta-D-glucose 6-phosphate | cytosol | 5.3.1.9 | SPy_0215 | -
beta-D-Glucose 6-phosphate ketol-isomerase | beta-D-glucose 6-phosphate <-> D-Fructose 6-phosphate | cytosol | 5.3.1.9 | SPy_0215 | -
Phosphofructokinase | ATP + D-Fructose 6-phosphate -> ADP + D-Fructose 1,6-bisphosphate + H+ | cytosol | 2.7.1.11 | SPy_1283 | -
Fructose-Bisphosphate Aldolase | D-Fructose 1,6-bisphosphate <-> Dihydroxyacetone phosphate + Glyceraldehyde 3-phosphate | cytosol | 4.1.2.13 | SPy_1889 | -
Triose-Phosphate Isomerase | Dihydroxyacetone phosphate <-> Glyceraldehyde 3-phosphate | cytosol | 5.3.1.1 | SPy_0613 | -
glyceraldehyde-3-phosphate dehydrogenase (NADP+) irreversible | Glyceraldehyde 3-phosphate + H2O + NADP+ -> 3-Phospho-D-glycerate + 2 H+ + NADPH | cytosol | - | SPy_1371 | -
Phosphoglycerate Kinase | 3-Phospho-D-glycerate + ATP <-> 3-Phospho-D-glyceroyl phosphate + ADP | cytosol | 2.7.2.3 | SPy_1881 | -
Glyceraldehyde-3-Phosphate Dehydrogenase | Glyceraldehyde 3-phosphate + NAD+ + phosphate <-> 3-Phospho-D-glyceroyl phosphate + H+ + NADH | cytosol | 1.2.1.12, 1.2.1.59 | SPy_0274 | -
Phosphoglycerate Mutase | D-Glycerate 2-phosphate <-> 3-Phospho-D-glycerate | cytosol | 5.4.2.1, 5.4.2.11, 5.4.2.12 | SPy_1429 | -
Glucose-6-Phosphate Isomerase | D-Glucose 6-phosphate <-> D-Fructose 6-phosphate | cytosol | 5.3.1.9 | SPy_0215 | -
phosphoglucomutase | beta D-Glucose 1-phosphate <-> beta-D-glucose 6-phosphate | cytosol | 5.4.2.2 | SPy_0640 | -
Phosphoglucomutase | D-Glucose 1-phosphate <-> D-Glucose 6-phosphate | cytosol | 5.4.2.2, 5.4.2.5, 5.4.2.8 | SPy_1224 | -
Salicin 6 phosphate glucohydrolase | H2O + Salicin 6-phosphate -> 2-(Hydroxymethyl)phenol + beta-D-glucose 6-phosphate | cytosol | 3.2.1.86 | SPy_0574 | -
Arbutin 6-phosphate glucohydrolase | Arbutin 6-phosphate + H2O -> D-Glucose 6-phosphate + Hydroquinone | cytosol | 3.2.1.86 | SPy_0574 | -
Arbutin 6-phosphate glucohydrolase | Arbutin 6-phosphate + H2O -> beta-D-glucose 6-phosphate + Hydroquinone | cytosol | 3.2.1.86 | SPy_0574 | -
Acetyl Coenzyme A Synthetase | Acetate + ATP + CoA -> Acetyl-CoA + AMP + Diphosphate | cytosol | 6.2.1.1 | - | -
pyruvate dehydrogenase (dihydrolipoamide) reversible | S-Acetyldihydrolipoamide + CoA <-> Acetyl-CoA + dihydrolipoamide | cytosol | 2.3.1.12 | SPy_1029 | -
pyruvate dehydrogenase (dihydrolipoamide dehydrogenase) | dihydrolipoamide + NAD+ -> H+ + lipoamide + NADH | cytosol | 1.8.1.4 | SPy_1031 | -
alcohol dehydrogenase (ethanol) | Ethanol + NAD+ <-> Acetaldehyde + H+ + NADH | cytosol | 1.1.1.1, 1.1.1.71 | SPy_0044 | -
6-phospho-beta-glucosidase | 6-Phospho-beta-D-glucosyl-(1,4)-D-glucose + H2O -> D-Glucose 6-phosphate + D-glucose | cytosol | 3.2.1.86 | SPy_0574 | -
Hexokinase (D-Glucose:ATP) | ATP + D-glucose -> ADP + D-Glucose 6-phosphate + H+ | cytosol | 2.7.1.1, 2.7.1.2 | SPy_1529 | -
Enolase | D-Glycerate 2-phosphate <-> H2O + Phosphoenolpyruvate | cytosol | 4.2.1.11 | SPy_0731 | -
Pyruvate Kinase | ADP + H+ + Phosphoenolpyruvate -> ATP + Pyruvate | cytosol | 2.7.1.40 | SPy_1282 | -
L-Lactate Dehydrogenase | L-lactate + NAD+ <-> H+ + NADH + Pyruvate | cytosol | 1.1.1.27 | SPy_1151 | -
fructose-1-phosphate kinase | ATP + D-Fructose 1-phosphate -> ADP + D-Fructose 1,6-bisphosphate + H+ | cytosol | 2.7.1.56 | SPy_1921 and SPy_0854 | -
ATPD-glucose 6-phosphotransferase | ATP + beta D-glucose -> ADP + beta-D-glucose 6-phosphate + H+ | cytosol | 2.7.1.1 | SPy_1529 | -
Phosphofructokinase | ATP + D-Tagatose 6-phosphate -> ADP + H+ + D-Tagatose 1,6-biphosphate | cytosol | 2.7.1.11 | (SPy_0854 and SPy_1921) or SPy_1283 | -

Genes: SPy_0574, SPy_0044, SPy_1371, SPy_0731, SPy_1889, SPy_1921, SPy_0854, SPy_0215, SPy_0274, SPy_1529, SPy_1151, SPy_1029, SPy_1031, SPy_1283, SPy_1881, SPy_1429, SPy_1224, SPy_0640, SPy_1282, SPy_0613

Subsystem: Glycolysis/gluconeogenesis